# De Novo Triacylglycerol Biosynthesis TG(20:4(5Z,8Z,11Z,14Z)/22:5(7Z,10Z,13Z,16Z,19Z)/20:4(5Z,8Z,11Z,14Z)) (SMP0024955, PW025830)

Organism: Homo sapiens
Category: Metabolic

## Summary
A triglyceride (TG, triacylglycerol, TAG, or triacylglyceride) is an ester derived from glycerol and three fatty acids. Triglycerides are the main constituents of body fat in humans and other animals, as well as vegetable fat. They are also present in the blood to enable the bidirectional transference of adipose fat and blood glucose from the liver, and are a major component of human skin oils. (Wikipedia) De novo biosynthesis of triglycerides is also known as the phosphatidic acid pathway, and it is mainly associated with the liver and adipose tissue. All membrane-localized enzymes are coloured dark green in the image. First, dihydroxyacetone phosphate (or glycerone phosphate) from glycolysis is used by the cytosolic enzyme glycerol-3-phosphate dehydrogenase [NAD(+)] to synthesize sn-glycerol 3-phosphate. Second, the mitochondrial outer membrane enzyme glycerol-3-phosphate acyltransferase esterifies an acyl-group to the sn-1 position of sn-glycerol 3-phosphate to form 1-acyl-sn-glycerol 3-phosphate (lysophosphatidic acid or LPA). The next three steps are localized to the endoplasmic reticulum membrane. The enzyme 1-acyl-sn-glycerol-3-phosphate acyltransferase converts LPA into phosphatidic acid (1,2-diacyl-sn-glycerol 3-phosphate) by esterifying an acyl-group to the sn-2 position of the glycerol backbone. Next, magnesium-dependent phosphatidate phosphatase catalyzes the conversion of phosphatidic acid into diacylglycerol. Last, the enzyme diacylglycerol O-acyltransferase synthesizes triacylglycerol from diacylglycerol and a fatty acyl-CoA.

## Proteins
Glycerol-3-phosphate acyltransferase 1, mitochondrial (GPAM, Q9HCL2); Glycerol-3-phosphate dehydrogenase [NAD(+)], cytoplasmic (GPD1, P21695); 1-acyl-sn-glycerol-3-phosphate acyltransferase alpha (AGPAT1, Q99943); Diacylglycerol O-acyltransferase 1 (DGAT1, O75907); Phosphatidate phosphatase LPIN1 (LPIN1, Q14693)

## Metabolites
Arachidonyl-CoA; Clupanodonoyl-CoA; Coenzyme A; DG(20:4(5Z,8Z,11Z,14Z)/22:5(7Z,10Z,13Z,16Z,19Z)/0:0); Dihydroxyacetone phosphate; Glycerol 3-phosphate; Hydrogen Ion; LPA(20:4(5Z,8Z,11Z,14Z)/0:0); NAD; NADH; PA(20:4(5Z,8Z,11Z,14Z)/22:5(7Z,10Z,13Z,16Z,19Z)); Phosphate; TG(20:4(5Z,8Z,11Z,14Z)/22:5(7Z,10Z,13Z,16Z,19Z)/20:4(5Z,8Z,11Z,14Z)); Water

## Steps
1. NADH + Dihydroxyacetone phosphate + Hydrogen Ion => NAD + Glycerol 3-phosphate; catalyst: Glycerol-3-phosphate dehydrogenase [NAD(+)], cytoplasmic (GPD1)
2. Arachidonyl-CoA + Glycerol 3-phosphate => Coenzyme A + LPA(20:4(5Z,8Z,11Z,14Z)/0:0); catalyst: Glycerol-3-phosphate acyltransferase 1, mitochondrial (GPAM)
3. Clupanodonoyl-CoA + LPA(20:4(5Z,8Z,11Z,14Z)/0:0) => Coenzyme A + PA(20:4(5Z,8Z,11Z,14Z)/22:5(7Z,10Z,13Z,16Z,19Z)); catalyst: 1-acyl-sn-glycerol-3-phosphate acyltransferase alpha (AGPAT1)
4. Water + PA(20:4(5Z,8Z,11Z,14Z)/22:5(7Z,10Z,13Z,16Z,19Z)) => DG(20:4(5Z,8Z,11Z,14Z)/22:5(7Z,10Z,13Z,16Z,19Z)/0:0) + Phosphate; catalyst: Phosphatidate phosphatase LPIN1 (LPIN1)
5. DG(20:4(5Z,8Z,11Z,14Z)/22:5(7Z,10Z,13Z,16Z,19Z)/0:0) + Arachidonyl-CoA => Coenzyme A + TG(20:4(5Z,8Z,11Z,14Z)/22:5(7Z,10Z,13Z,16Z,19Z)/20:4(5Z,8Z,11Z,14Z)); catalyst: Diacylglycerol O-acyltransferase 1 (DGAT1)

## Linked pathways
Glycolysis via Dihydroxyacetone phosphate

## References
PMID 18238778, PMID 21873652, PMID 16214399, PMID 8944226, PMID 24549054, PMID 7772607, PMID 14702039, PMID 17974005